Citrate cycle (TCA cycle) in Bacillus anthracis (strain CDC 684 / NRRL 3495)
Subsystem of Path2Models BMID000000141560, a genome-scale metabolic model of Bacillus anthracis (strain CDC 684 / NRRL 3495). It holds 26 reactions and 36 genes.
The model assigns no subsystems; reactions are grouped by the KEGG pathway of their KEGG reaction, so a group may be only a fragment of its pathway. Arrows are two-way because the pipeline did not curate directions.

- H(+) + oxalatosuccinate(3-) <-> CO(2) + 2-oxoglutarate in the intracellular. oxalosuccinate carboxy-lyase (2-oxoglutarate-forming) (EC 1.1.1.41, 1.1.1.42, 4.1.1.-), encoded by BAMEG_4869. KEGG R00268.
- 2 H(+) + CO(2) + 2 reduced ferredoxin + succinyl-CoA(5-) <-> CoA + 2 oxidized ferredoxin + 2-oxoglutarate in the intracellular. 2-oxoglutarate:ferredoxin oxidoreductase (decarboxylating) (EC 1.2.7.3), encoded by BAMEG_0721 or BAMEG_0722 or BAMEG_1823 or BAMEG_3322 or BAMEG_3323 or BAMEG_4222 or BAMEG_4422. KEGG R01197.
- 2 H(+) + 2-oxoglutarate + Thiamine diphosphate <-> CO(2) + 3-Carboxy-1-hydroxypropyl-ThPP in the intracellular. R00621 (EC 1.2.4.2), encoded by BAMEG_3322 or BAMEG_0721 or BAMEG_0722 or BAMEG_1823 or BAMEG_3323 or BAMEG_4222 or BAMEG_4422. KEGG R00621.
- [Dihydrolipoyllysine-residue succinyltransferase] S-succinyldihydrolipoyllysine + Thiamine diphosphate <-> 3-Carboxy-1-hydroxypropyl-ThPP + Enzyme N6-(lipoyl)lysine in the intracellular. R03316 (EC 1.2.4.2), encoded by BAMEG_3322 or BAMEG_0721 or BAMEG_0722 or BAMEG_1823 or BAMEG_3323 or BAMEG_4222 or BAMEG_4422. KEGG R03316.
- H(+) + [Dihydrolipoyllysine-residue acetyltransferase] S-acetyldihydrolipoyllysine + Thiamine diphosphate <-> 2-Hydroxyethyl-ThPP + Enzyme N6-(lipoyl)lysine in the intracellular. R03270 (EC 1.2.4.1), encoded by BAMEG_1820 or BAMEG_1821 or BAMEG_4224 or BAMEG_4225 or BAMEG_1822 or BAMEG_1823 or BAMEG_4222 or BAMEG_4223 or BAMEG_4422. KEGG R03270.
- H(+) + H(+) + pyruvate + Thiamine diphosphate <-> CO(2) + 2-Hydroxyethyl-ThPP in the intracellular. pyruvate:thiamin diphosphate acetaldehydetransferase (decarboxylating) (EC 1.2.4.1, 2.2.1.6, 4.1.1.1), encoded by BAMEG_1820 or BAMEG_1821 or BAMEG_4224 or BAMEG_4225 or BAMEG_2741 or BAMEG_2742 or BAMEG_3177 or BAMEG_3178 or BAMEG_3693 or BAMEG_1822 or BAMEG_1823 or BAMEG_4222 or BAMEG_4223 or BAMEG_4422. KEGG R00014.
- CO(2) + ADP + phosphoenolpyruvate <-> ATP + oxaloacetate in the intracellular. ATP:oxaloacetate carboxy-lyase (transphosphorylating;phosphoenolpyruvate-forming) (EC 4.1.1.49), encoded by BAMEG_5056. KEGG R00341.
- H2O + acetyl-CoA(4-) + oxaloacetate <-> H(+) + CoA + citrate in the intracellular. acetyl-CoA:oxaloacetate C-acetyltransferase (thioester-hydrolysing) (EC 2.3.3.1, 2.3.3.3, 4.1.3.7), encoded by BAMEG_2252 or BAMEG_4870. KEGG R00351.
- H2O + cis-aconitate(3-) <-> citrate in the intracellular. citrate hydro-lyase (cis-aconitate-forming) (EC 4.2.1.3, 4.2.1.4), encoded by BAMEG_0957. KEGG R01325.
- CoA + citrate + ATP <-> acetyl-CoA(4-) + oxaloacetate + ADP + phosphate in the intracellular. acetyl-CoA:oxaloacetate C-acetyltransferase [(pro-S)-carboxymethyl-forming, ADP-phosphorylating] (EC 2.3.3.8, 4.1.3.6), encoded by BAMEG_2252 or BAMEG_4870. KEGG R00352.
- dihydrolipoylprotein + acetyl-CoA(4-) <-> CoA + [Dihydrolipoyllysine-residue acetyltransferase] S-acetyldihydrolipoyllysine in the intracellular. acetyl-CoA:enzyme N6-(dihydrolipoyl)lysine S-acetyltransferase (EC 2.3.1.12), encoded by BAMEG_1822 or BAMEG_4223 or BAMEG_1820 or BAMEG_1821 or BAMEG_1823 or BAMEG_4222 or BAMEG_4224 or BAMEG_4225 or BAMEG_4422. KEGG R02569.
- H(+) + CO(2) + reduced ferredoxin + acetyl-CoA(4-) <-> CoA + oxidized ferredoxin + pyruvate in the intracellular. pyruvate:ferredoxin 2-oxidoreductase (CoA-acetylating) (EC 1.2.7.-, 1.2.7.1), encoded by BAMEG_1820 or BAMEG_1821 or BAMEG_1822 or BAMEG_1823 or BAMEG_4097 or BAMEG_4222 or BAMEG_4223 or BAMEG_4224 or BAMEG_4225 or BAMEG_4422. KEGG R01196.
- pyruvate + ATP + bicarbonate <-> H(+) + oxaloacetate + ADP + phosphate in the intracellular. Pyruvate:carbon-dioxide ligase (ADP-forming) (EC 6.4.1.1), encoded by BAMEG_4200. KEGG R00344.
- H(+) + NADH(2-) + oxaloacetate <-> NAD(+) + (S)-malate in the intracellular. (S)-malate:NAD+ oxidoreductase (EC 1.1.1.299, 1.1.1.37, 1.1.1.38), encoded by BAMEG_4868. KEGG R00342.
- H2O + fumarate(2-) <-> (S)-malate in the intracellular. (S)-malate hydro-lyase (fumarate-forming) (EC 4.2.1.2), encoded by BAMEG_0494 or BAMEG_2822. KEGG R01082.
- H(+) + NADH(2-) + Enzyme N6-(lipoyl)lysine <-> dihydrolipoylprotein + NAD(+) in the intracellular. enzyme N6-(dihydrolipoyl)lysine:NAD+ oxidoreductase (EC 1.8.1.4), encoded by BAMEG_1823 or BAMEG_4222 or BAMEG_4422 or BAMEG_0721 or BAMEG_0722 or BAMEG_3322 or BAMEG_3323 or BAMEG_4419 or BAMEG_4420 or BAMEG_4421 or BAMEG_1820 or BAMEG_1821 or BAMEG_1822 or BAMEG_4223 or BAMEG_4224 or BAMEG_4225. KEGG R07618.
- dihydrolipoylprotein + succinyl-CoA(5-) <-> CoA + [Dihydrolipoyllysine-residue succinyltransferase] S-succinyldihydrolipoyllysine in the intracellular. succinyl-CoA:enzyme N6-(dihydrolipoyl)lysine S-succinyltransferase (EC 2.3.1.61), encoded by BAMEG_3323 or BAMEG_0721 or BAMEG_0722 or BAMEG_1823 or BAMEG_3322 or BAMEG_4222 or BAMEG_4422. KEGG R02570.
- NAD(+) + isocitrate(3-) <-> NADH(2-) + CO(2) + 2-oxoglutarate in the intracellular. Isocitrate:NAD+ oxidoreductase (decarboxylating) (EC 1.1.1.286, 1.1.1.41), encoded by BAMEG_4869. KEGG R00709.
- H(+) + oxaloacetate + GTP <-> CO(2) + GDP(2-) + phosphoenolpyruvate in the intracellular. GTP:oxaloacetate carboxy-lyase (adding GTP;phosphoenolpyruvate-forming) (EC 4.1.1.32), encoded by BAMEG_5056. KEGG R00431.
- H(+) + CO(2) + phosphoenolpyruvate + IDP <-> ITP(3-) + oxaloacetate in the intracellular. ITP:oxaloacetate carboxy-lyase (adding ITP; phosphoenolpyruvate-forming) (EC 4.1.1.32, 4.1.1.49), encoded by BAMEG_5056. KEGG R00726.
- H(+) + phosphate + IDP + succinyl-CoA(5-) <-> CoA + succinate(2-) + ITP(3-) in the intracellular. Succinate:CoA ligase (IDP-forming) (EC 6.2.1.4), encoded by BAMEG_0658 or BAMEG_0659. KEGG R00727.
- ADP + phosphate + succinyl-CoA(5-) <-> CoA + succinate(2-) + ATP in the intracellular. Succinate:CoA ligase (ADP-forming) (EC 6.2.1.4, 6.2.1.5), encoded by BAMEG_0658 or BAMEG_0659. KEGG R00405.
- H(+) + CoA + succinate(2-) + GTP <-> GDP(2-) + phosphate + succinyl-CoA(5-) in the intracellular. Succinate:CoA ligase (GDP-forming) (EC 6.2.1.4), encoded by BAMEG_0658 or BAMEG_0659. KEGG R00432.
- succinate(2-) + Ubiquinone <-> Ubiquinol + fumarate(2-) in the intracellular. Succinate:ubiquinone oxidoreductase (EC 1.3.5.1), encoded by BAMEG_4787 or BAMEG_4788 or BAMEG_4789. KEGG R02164.
- H(+) + oxalatosuccinate(3-) + NADPH <-> NADP(+) + isocitrate(3-) in the intracellular. Isocitrate:NADP+ oxidoreductase (EC 1.1.1.42), encoded by BAMEG_4869. KEGG R01899.
- H2O + cis-aconitate(3-) <-> isocitrate(3-) in the intracellular. isocitrate hydro-lyase (cis-aconitate-forming) (EC 4.2.1.3), encoded by BAMEG_0957. KEGG R01900.

Genes: BAMEG_1820, BAMEG_1821, BAMEG_4224, BAMEG_4225, BAMEG_2741, BAMEG_2742, BAMEG_3177, BAMEG_3178, BAMEG_3693, BAMEG_1822, BAMEG_1823, BAMEG_4222, BAMEG_4223, BAMEG_4422, BAMEG_0721, BAMEG_0722, BAMEG_3322, BAMEG_3323, BAMEG_4419, BAMEG_4420, BAMEG_4421, BAMEG_5056, BAMEG_0658, BAMEG_0659, BAMEG_4869, BAMEG_0494, BAMEG_2822, BAMEG_0957, BAMEG_2252, BAMEG_4870, BAMEG_4868, BAMEG_4200, BAMEG_4097, BAMEG_4787, BAMEG_4788, BAMEG_4789